A KEGG organism pathway
Organism: Bifidobacterium animalis subsp. lactis CNCM I-2494 (Prokaryotes > Bacteria > Actinomycetota > Bifidobacterium)
Projected from a reference pathway through KEGG orthologs, so not all of it need apply to this organism.
Only part of this genome's gene assignments is listed here. (part 2 of 2)

[Further reactions]
Pyruvate <=> Phosphoenolpyruvate. ATP + Pyruvate <=> ADP + Phosphoenolpyruvate (R00200, EC 2.7.1.40). Catalysed by pyruvate kinase: BALAC2494_00317.
Pyruvate <=> Acetyl-CoA. Pyruvate + CoA + NAD+ <=> Acetyl-CoA + CO2 + NADH + H+ (R00209, EC 1.2.1.104). Catalysed by dihydrolipoyl dehydrogenase: BALAC2494_00423.
L-Tyrosine <=> 3-(4-Hydroxyphenyl)pyruvate. L-Tyrosine + 2-Oxoglutarate <=> 3-(4-Hydroxyphenyl)pyruvate + L-Glutamate (R00734, EC 2.6.1.1, 2.6.1.9). Catalysed by aspartate aminotransferase: BALAC2494_00822; histidinol-phosphate aminotransferase: BALAC2494_01489; aspartate aminotransferase: BALAC2494_00869.
Dimethylallyl diphosphate <=> tRNA containing 6-isopentenyladenosine. Dimethylallyl diphosphate + tRNA adenine <=> Diphosphate + tRNA containing 6-isopentenyladenosine (R01122, EC 2.5.1.75). Catalysed by tRNA dimethylallyltransferase: BALAC2494_00128.
Dimethylallyl diphosphate <=> 1-Hydroxy-2-methyl-2-butenyl 4-diphosphate. Dimethylallyl diphosphate + 2 Oxidized ferredoxin + H2O <=> 1-Hydroxy-2-methyl-2-butenyl 4-diphosphate + 2 Reduced ferredoxin + 2 H+ (R08210, EC 1.17.7.4). Catalysed by 4-hydroxy-3-methylbut-2-en-1-yl diphosphate reductase: BALAC2494_00078.
Isochorismate <=> Salicylate. Isochorismate <=> Salicylate + Pyruvate (R06602, EC 4.2.99.21). Catalysed by isochorismate pyruvate lyase: BALAC2494_00693.
Diacetyl <=> (S)-Acetoin. Diacetyl + NADH + H+ <=> (S)-Acetoin + NAD+ (R09078, EC 1.1.1.304). Catalysed by meso-butanediol dehydrogenase / (S,S)-butanediol dehydrogenase / diacetyl reductase: BALAC2494_00398.
L-Valine <=> 3-Methyl-2-oxobutanoic acid. L-Valine + Pyruvate <=> 3-Methyl-2-oxobutanoic acid + L-Alanine (R01215, EC 2.6.1.66). Catalysed by alanine-synthesizing transaminase: BALAC2494_00283.
2-Oxoglutarate <=> Succinyl-CoA. 2-Oxoglutarate + CoA + NAD+ <=> Succinyl-CoA + CO2 + NADH + H+ (R08549, EC 1.2.1.105). Catalysed by dihydrolipoyl dehydrogenase: BALAC2494_00423.
L-Glutamate <=> 2-Oxoglutarate. 2 L-Glutamate + NADP+ <=> L-Glutamine + 2-Oxoglutarate + NADPH + H+ (R00114, EC 1.4.1.13). Catalysed by glutamate synthase (NADPH) large chain: BALAC2494_00188; glutamate synthase (NADPH) small chain: BALAC2494_00189.
L-Glutamate <=> L-Glutamyl 5-phosphate. ATP + L-Glutamate <=> ADP + L-Glutamyl 5-phosphate (R00239, EC 2.7.2.11). Catalysed by glutamate 5-kinase: BALAC2494_00823.
L-Glutamate <=> N-Acetyl-L-glutamate. Acetyl-CoA + L-Glutamate <=> CoA + N-Acetyl-L-glutamate (R00259, EC 2.3.1.1). Catalysed by glutamate N-acetyltransferase / amino-acid N-acetyltransferase: BALAC2494_00407; N-acetylglutamate synthase: BALAC2494_00258.
N-Acetyl-L-glutamate <=> N-Acetyl-L-glutamate 5-phosphate. ATP + N-Acetyl-L-glutamate <=> ADP + N-Acetyl-L-glutamate 5-phosphate (R02649, EC 2.7.2.8). Catalysed by acetylglutamate kinase: BALAC2494_00406.
3-Phospho-D-glycerate <=> 3-Phospho-D-glyceroyl phosphate. ATP + 3-Phospho-D-glycerate <=> ADP + 3-Phospho-D-glyceroyl phosphate (R01512, EC 2.7.2.3). Catalysed by phosphoglycerate kinase: BALAC2494_00279.
3-Phospho-D-glycerate <=> 3-Phosphonooxypyruvate. 3-Phospho-D-glycerate + NAD+ <=> 3-Phosphonooxypyruvate + NADH + H+ (R01513, EC 1.1.1.95). Catalysed by D-3-phosphoglycerate dehydrogenase / 2-oxoglutarate reductase: BALAC2494_00034.
L-Serine <=> Pyruvate. L-Serine <=> Pyruvate + Ammonia (R00220, EC 4.3.1.17, 4.3.1.19). Catalysed by L-serine dehydratase: BALAC2494_00238; threonine dehydratase: BALAC2494_01152.
O-Phospho-L-serine <=> 3-Phosphonooxypyruvate. O-Phospho-L-serine + 2-Oxoglutarate <=> 3-Phosphonooxypyruvate + L-Glutamate (R04173, EC 2.6.1.52). Catalysed by phosphoserine aminotransferase: BALAC2494_00664.
L-Serine <=> L-Cysteine. L-Serine + Hydrogen sulfide <=> L-Cysteine + H2O (R00891, EC 4.2.1.22). Catalysed by cystathionine beta-synthase: BALAC2494_00563.
L-Serine <=> L-Cystathionine. L-Serine + L-Homocysteine <=> L-Cystathionine + H2O (R01290, EC 4.2.1.22). Catalysed by cystathionine beta-synthase: BALAC2494_00563.
L-Cystathionine <=> L-Homocysteine. L-Cystathionine + H2O <=> L-Homocysteine + Ammonia + Pyruvate (R01286, EC 4.4.1.13). Catalysed by cysteine-S-conjugate beta-lyase: BALAC2494_00681; cysteine-S-conjugate beta-lyase: BALAC2494_00170, BALAC2494_00704.
2-Oxo-5-methylthiopentanoic acid <=> Homomethionine. 2-Oxo-5-methylthiopentanoic acid + L-Amino acid <=> Homomethionine + 2-Oxo acid (R08622, EC 2.6.1.-). Catalysed by branched-chain amino acid aminotransferase: BALAC2494_00183.
L-Homocysteine <=> L-Methionine. 5-Methyltetrahydropteroyltri-L-glutamate + L-Homocysteine <=> Tetrahydropteroyltri-L-glutamate + L-Methionine (R04405, EC 2.1.1.14). Catalysed by 5-methyltetrahydropteroyltriglutamate--homocysteine methyltransferase: BALAC2494_00248.
2-Phospho-D-glycerate <=> Phosphoenolpyruvate. 2-Phospho-D-glycerate <=> Phosphoenolpyruvate + H2O (R00658, EC 4.2.1.11). Catalysed by enolase 1/2/3: BALAC2494_00233.
2-Phospho-D-glycerate <=> 3-Phospho-D-glycerate (R01518, EC 5.4.2.11). Catalysed by 2,3-bisphosphoglycerate-dependent phosphoglycerate mutase: BALAC2494_00377, BALAC2494_00671.
Ammonia <=> L-Glutamine. L-Glutamine + H2O <=> L-Glutamate + Ammonia (R00256, EC 6.3.5.5). Catalysed by carbamoyl-phosphate synthase large subunit: BALAC2494_00502; carbamoyl-phosphate synthase small subunit: BALAC2494_00503.
L-Proline <=> (S)-1-Pyrroline-5-carboxylate. L-Proline + NAD+ <=> (S)-1-Pyrroline-5-carboxylate + NADH + H+ (R01248, EC 1.5.1.2). Catalysed by pyrroline-5-carboxylate reductase: BALAC2494_00199.
L-Proline <=> (S)-1-Pyrroline-5-carboxylate. L-Proline + NADP+ <=> (S)-1-Pyrroline-5-carboxylate + NADPH + H+ (R01251, EC 1.5.1.2). Catalysed by pyrroline-5-carboxylate reductase: BALAC2494_00199.
Links sn-Glycerol 3-phosphate and Glycerol. sn-Glycerol 3-phosphate + H2O <=> Glycerol + Orthophosphate (R00841, EC 3.1.3.21). Catalysed by glycerol-1-phosphatase: BALAC2494_00395.
Phosphatidate <=> CDP-diacylglycerol. CTP + Phosphatidate <=> Diphosphate + CDP-diacylglycerol (R01799, EC 2.7.7.41). Catalysed by phosphatidate cytidylyltransferase: BALAC2494_00353.
Phosphatidate <=> 1-Acyl-sn-glycerol 3-phosphate. Phosphatidate + CoA <=> 1-Acyl-sn-glycerol 3-phosphate + Acyl-CoA (R02241, EC 2.3.1.51). Catalysed by 1-acyl-sn-glycerol-3-phosphate acyltransferase: BALAC2494_02041.
L-Glutamate 5-semialdehyde <=> L-Glutamyl 5-phosphate. L-Glutamate 5-semialdehyde + Orthophosphate + NADP+ <=> L-Glutamyl 5-phosphate + NADPH + H+ (R03313, EC 1.2.1.41). Catalysed by glutamate-5-semialdehyde dehydrogenase: BALAC2494_00386.
N-Acetyl-L-glutamate 5-semialdehyde <=> N-Acetyl-L-glutamate 5-phosphate. N-Acetyl-L-glutamate 5-semialdehyde + Orthophosphate + NADP+ <=> N-Acetyl-L-glutamate 5-phosphate + NADPH + H+ (R03443, EC 1.2.1.38). Catalysed by N-acetyl-gamma-glutamyl-phosphate reductase: BALAC2494_00408.
D-Ribulose 5-phosphate <=> D-Xylulose 5-phosphate (R01529, EC 5.1.3.1). Catalysed by ribulose-phosphate 3-epimerase: BALAC2494_00339.
D-Fructose 1,6-bisphosphate <=> Glycerone phosphate + D-Glyceraldehyde 3-phosphate (R01068, EC 4.1.2.13). Catalysed by fructose-bisphosphate aldolase, class II: BALAC2494_00995.
D-Glyceraldehyde 3-phosphate <=> Glycerone phosphate (R01015, EC 5.3.1.1). Catalysed by triosephosphate isomerase (TIM): BALAC2494_00280.
D-Glyceraldehyde 3-phosphate <=> 3-Phospho-D-glyceroyl phosphate. D-Glyceraldehyde 3-phosphate + Orthophosphate + NAD+ <=> 3-Phospho-D-glyceroyl phosphate + NADH + H+ (R01061, EC 1.2.1.12). Catalysed by glyceraldehyde 3-phosphate dehydrogenase (phosphorylating): BALAC2494_00081.
D-Glyceraldehyde 3-phosphate + D-Fructose 6-phosphate <=> D-Erythrose 4-phosphate + D-Xylulose 5-phosphate. D-Fructose 6-phosphate + D-Glyceraldehyde 3-phosphate <=> D-Erythrose 4-phosphate + D-Xylulose 5-phosphate (R01067, EC 2.2.1.1). Catalysed by transketolase: BALAC2494_01649.
D-Glyceraldehyde 3-phosphate + Sedoheptulose 7-phosphate <=> D-Xylulose 5-phosphate + D-Ribose 5-phosphate. Sedoheptulose 7-phosphate + D-Glyceraldehyde 3-phosphate <=> D-Ribose 5-phosphate + D-Xylulose 5-phosphate (R01641, EC 2.2.1.1). Catalysed by transketolase: BALAC2494_01649.
D-Ribose 5-phosphate <=> 5-Phospho-alpha-D-ribose 1-diphosphate. ATP + D-Ribose 5-phosphate <=> AMP + 5-Phospho-alpha-D-ribose 1-diphosphate (R01049, EC 2.7.6.1). Catalysed by ribose-phosphate pyrophosphokinase: BALAC2494_00383, BALAC2494_01898.
D-Ribose 5-phosphate <=> D-Ribulose 5-phosphate (R01056, EC 5.3.1.6). Catalysed by ribose 5-phosphate isomerase A: BALAC2494_00711.
D-Glyceraldehyde 3-phosphate + Sedoheptulose 7-phosphate <=> D-Erythrose 4-phosphate + D-Fructose 6-phosphate. Sedoheptulose 7-phosphate + D-Glyceraldehyde 3-phosphate <=> D-Erythrose 4-phosphate + D-Fructose 6-phosphate (R08575, EC 2.2.1.2). Catalysed by transaldolase: BALAC2494_00287.
2-Oxoadipate <=> Glutaryl-CoA. 2-Oxoadipate + CoA + NAD+ <=> Glutaryl-CoA + CO2 + NADH + H+ (R01933, EC 1.2.1.-). Catalysed by dihydrolipoyl dehydrogenase: BALAC2494_00423.
Indole <=> L-Tryptophan. L-Serine + Indole <=> L-Tryptophan + H2O (R00674, EC 4.2.1.20). Catalysed by tryptophan synthase alpha chain: BALAC2494_00341; tryptophan synthase beta chain: BALAC2494_00342.
Propanoyl-CoA <=> (S)-Methylmalonyl-CoA. ATP + Propanoyl-CoA + HCO3- <=> ADP + Orthophosphate + (S)-Methylmalonyl-CoA (R01859, EC 6.4.1.3). Catalysed by propionyl-CoA carboxylase beta subunit: BALAC2494_00813; acetyl-CoA/propionyl-CoA/long-chain acyl-CoA carboxylase, biotin carboxylase, biotin carboxyl carrier protein: BALAC2494_00814, BALAC2494_00982.
Prephenate <=> 3-(4-Hydroxyphenyl)pyruvate. Prephenate + NAD+ <=> 3-(4-Hydroxyphenyl)pyruvate + CO2 + NADH + H+ (R01728, EC 1.3.1.12). Catalysed by prephenate dehydrogenase: BALAC2494_00093.
Isocitrate <=> Oxalosuccinate. Isocitrate + NADP+ <=> Oxalosuccinate + NADPH + H+ (R01899, EC 1.1.1.42). Catalysed by isocitrate dehydrogenase: BALAC2494_00362.
Oxalosuccinate <=> 2-Oxoglutarate. Oxalosuccinate <=> 2-Oxoglutarate + CO2 (R00268, EC 1.1.1.42). Catalysed by isocitrate dehydrogenase: BALAC2494_00362.
D-Glucose 1-phosphate <=> alpha-D-Glucose 6-phosphate (R00959, EC 5.4.2.2). Catalysed by phosphoglucomutase: BALAC2494_00706.
alpha-D-Glucose 6-phosphate <=> beta-D-Glucose 6-phosphate (R02739, EC 5.3.1.9). Catalysed by glucose-6-phosphate isomerase: BALAC2494_00835.
beta-D-Glucose 6-phosphate <=> D-Glucono-1,5-lactone 6-phosphate. beta-D-Glucose 6-phosphate + NADP+ <=> D-Glucono-1,5-lactone 6-phosphate + NADPH + H+ (R02736, EC 1.1.1.363, 1.1.1.49). Catalysed by glucose-6-phosphate 1-dehydrogenase: BALAC2494_00215.
6-Phospho-D-gluconate <=> D-Ribulose 5-phosphate. 6-Phospho-D-gluconate + NADP+ <=> D-Ribulose 5-phosphate + CO2 + NADPH + H+ (R01528, EC 1.1.1.44). Catalysed by 6-phosphogluconate dehydrogenase: BALAC2494_00212.
6-Phospho-D-gluconate <=> D-Ribulose 5-phosphate. 6-Phospho-D-gluconate + NAD+ <=> D-Ribulose 5-phosphate + CO2 + NADH + H+ (R10221, EC 1.1.1.343). Catalysed by 6-phosphogluconate dehydrogenase: BALAC2494_00212.
beta-D-Glucose 6-phosphate <=> D-Glucono-1,5-lactone 6-phosphate. beta-D-Glucose 6-phosphate + NAD+ <=> D-Glucono-1,5-lactone 6-phosphate + NADH + H+ (R10907, EC 1.1.1.363). Catalysed by glucose-6-phosphate 1-dehydrogenase: BALAC2494_00215.
alpha-D-Glucose 6-phosphate <=> beta-D-Fructose 6-phosphate (R02740, EC 5.3.1.9). Catalysed by glucose-6-phosphate isomerase: BALAC2494_00835.
alpha-D-Glucose 6-phosphate <=> D-Fructose 6-phosphate (R13199, EC 5.3.1.9). Catalysed by glucose-6-phosphate isomerase: BALAC2494_00835.
D-Glucose 1-phosphate <=> D-Glucose 6-phosphate (R08639, EC 5.4.2.2). Catalysed by phosphoglucomutase: BALAC2494_00706.
D-Glucose 6-phosphate <=> D-Fructose 6-phosphate (R00771, EC 5.3.1.9). Catalysed by glucose-6-phosphate isomerase: BALAC2494_00835.
D-Glucose 6-phosphate <=> 1D-myo-Inositol 3-phosphate (R07324, EC 5.5.1.4). Catalysed by myo-inositol-1-phosphate synthase: BALAC2494_00903.
1D-myo-Inositol 3-phosphate <=> myo-Inositol. 1D-myo-Inositol 3-phosphate + H2O <=> myo-Inositol + Orthophosphate (R01187, EC 3.1.3.25). Catalysed by myo-inositol-1(or 4)-monophosphatase: BALAC2494_00491.
Starch <=> D-Glucose 1-phosphate. Starch + Orthophosphate <=> Amylose + D-Glucose 1-phosphate (R02111, EC 2.4.1.1). Catalysed by glycogen phosphorylase: BALAC2494_01045; 4-alpha-glucanotransferase: BALAC2494_00759, BALAC2494_01173; pullulanase: BALAC2494_01178, BALAC2494_01207.
Starch <=> Maltose + Dextrin. Starch <=> Dextrin + Maltose (R02112, EC 3.2.1.1). Catalysed by alpha-amylase: BALAC2494_00702.
Maltodextrin <=> Maltose. Maltodextrin + H2O <=> Maltose (R11262, EC 3.2.1.1). Catalysed by alpha-amylase: BALAC2494_00702.
L-Homoserine <=> O-Succinyl-L-homoserine. Succinyl-CoA + L-Homoserine <=> CoA + O-Succinyl-L-homoserine (R01777, EC 2.3.1.46). Catalysed by homoserine O-succinyltransferase/O-acetyltransferase: BALAC2494_01298.
O-Succinyl-L-homoserine <=> Succinate + L-Cystathionine. O-Succinyl-L-homoserine + L-Cysteine <=> L-Cystathionine + Succinate (R03260, EC 2.5.1.48). Catalysed by cystathionine gamma-synthase: BALAC2494_00564.
Succinate <=> Succinyl-CoA. ATP + Succinate + CoA <=> ADP + Orthophosphate + Succinyl-CoA (R00405, EC 6.2.1.5). Catalysed by succinyl-CoA synthetase alpha subunit: BALAC2494_00306; succinyl-CoA synthetase beta subunit: BALAC2494_00305.
Succinate <=> Fumarate. Quinone + Succinate <=> Hydroquinone + Fumarate (R02164, EC 1.3.5.1). Catalysed by succinate dehydrogenase flavoprotein subunit: BALAC2494_00175; succinate dehydrogenase iron-sulfur subunit: BALAC2494_00174.
L-Threonine <=> Glycine. L-Threonine <=> Glycine + Acetaldehyde (R00751, EC 4.1.2.48). Catalysed by threonine aldolase: BALAC2494_00512.
L-Threonine <=> 2-Oxobutanoate. L-Threonine <=> 2-Oxobutanoate + Ammonia (R00996, EC 4.3.1.19). Catalysed by threonine dehydratase: BALAC2494_01152.
Aminofructose 6-phosphate <=> Iminoerythrose 4-phosphate. Aminofructose 6-phosphate + D-Ribose 5-phosphate <=> Iminoerythrose 4-phosphate + Sedoheptulose 7-phosphate (R06590, EC 2.2.1.1). Catalysed by transketolase: BALAC2494_01649.
AMP <=> ADP. ATP + AMP <=> 2 ADP (R00127, EC 2.7.4.3). Catalysed by adenylate kinase: BALAC2494_00729.
IMP <=> 1-(5'-Phosphoribosyl)-5-formamido-4-imidazolecarboxamide. IMP + H2O <=> 1-(5'-Phosphoribosyl)-5-formamido-4-imidazolecarboxamide (R01127, EC 3.5.4.10). Catalysed by phosphoribosylaminoimidazolecarboxamide formyltransferase / IMP cyclohydrolase: BALAC2494_00308.
IMP <=> Xanthosine 5'-phosphate. IMP + NAD+ + H2O <=> Xanthosine 5'-phosphate + NADH + H+ (R01130, EC 1.1.1.205). Catalysed by IMP dehydrogenase: BALAC2494_00597, BALAC2494_02022.
Xanthosine 5'-phosphate <=> Xanthine. Xanthosine 5'-phosphate + Diphosphate <=> Xanthine + 5-Phospho-alpha-D-ribose 1-diphosphate (R02142, EC 2.4.2.8). Catalysed by hypoxanthine phosphoribosyltransferase: BALAC2494_00626.
Xanthosine 5'-phosphate <=> Xanthosine. Xanthosine 5'-phosphate + H2O <=> Xanthosine + Orthophosphate (R02719, EC 3.1.3.5). Catalysed by 5'-nucleotidase: BALAC2494_02005.
(S)-Lactate <=> Pyruvate. (S)-Lactate + NAD+ <=> Pyruvate + NADH + H+ (R00703, EC 1.1.1.27). Catalysed by L-lactate dehydrogenase: BALAC2494_00029, BALAC2494_00809.
Ethanol <=> Acetaldehyde. Ethanol + NAD+ <=> Acetaldehyde + NADH + H+ (R00754, EC 1.1.1.1). Catalysed by acetaldehyde dehydrogenase / alcohol dehydrogenase: BALAC2494_00754.
5-Phosphoribosylamine <=> 5-Phospho-alpha-D-ribose 1-diphosphate. 5-Phosphoribosylamine + Diphosphate + L-Glutamate <=> L-Glutamine + 5-Phospho-alpha-D-ribose 1-diphosphate + H2O (R01072, EC 2.4.2.14). Catalysed by amidophosphoribosyltransferase: BALAC2494_00535.
L-Leucine <=> 4-Methyl-2-oxopentanoate. L-Leucine + 2-Oxoglutarate <=> 4-Methyl-2-oxopentanoate + L-Glutamate (R01090, EC 2.6.1.42). Catalysed by branched-chain amino acid aminotransferase: BALAC2494_00183.
alpha-D-Glucose <=> beta-D-Glucose (R01602, EC 5.1.3.3). Catalysed by aldose 1-epimerase: BALAC2494_00077.
Apo-[acyl-carrier protein] <=> Acyl-carrier protein. CoA + Apo-[acyl-carrier protein] <=> Adenosine 3',5'-bisphosphate + Acyl-carrier protein (R01625, EC 2.7.8.7). Catalysed by holo-[acyl-carrier protein] synthase: BALAC2494_00811.
N-Acetylornithine <=> N-Acetyl-L-glutamate 5-semialdehyde. N-Acetylornithine + 2-Oxoglutarate <=> N-Acetyl-L-glutamate 5-semialdehyde + L-Glutamate (R02283, EC 2.6.1.11). Catalysed by acetylornithine/N-succinyldiaminopimelate aminotransferase: BALAC2494_00405.
Prunasin <=> Mandelonitrile. Prunasin + H2O <=> Mandelonitrile + D-Glucose (R02558, EC 3.2.1.21). Catalysed by beta-glucosidase: BALAC2494_01073, BALAC2494_01188; beta-glucosidase: BALAC2494_01677.
(R,R)-Butane-2,3-diol <=> (R)-Acetoin. (R,R)-Butane-2,3-diol + NAD+ <=> (R)-Acetoin + NADH + H+ (R02946, EC 1.1.1.4). Catalysed by meso-butanediol dehydrogenase / (S,S)-butanediol dehydrogenase / diacetyl reductase: BALAC2494_00398.
Prunasin <=> Amygdalin. Prunasin + D-Glucose <=> Amygdalin + H2O (R02985, EC 3.2.1.21). Catalysed by beta-glucosidase: BALAC2494_01073, BALAC2494_01188; beta-glucosidase: BALAC2494_01677.
(S,S)-Butane-2,3-diol <=> (S)-Acetoin. (S,S)-Butane-2,3-diol + NAD+ <=> (S)-Acetoin + NADH + H+ (R03707, EC 1.1.1.76). Catalysed by meso-butanediol dehydrogenase / (S,S)-butanediol dehydrogenase / diacetyl reductase: BALAC2494_00398.
5-Phosphoribosylamine <=> 5'-Phosphoribosylglycinamide. ATP + 5-Phosphoribosylamine + Glycine <=> ADP + Orthophosphate + 5'-Phosphoribosylglycinamide (R04144, EC 6.3.4.13). Catalysed by phosphoribosylamine---glycine ligase: BALAC2494_00537.
5'-Phosphoribosyl-N-formylglycinamide <=> 2-(Formamido)-N1-(5'-phosphoribosyl)acetamidine. ATP + 5'-Phosphoribosyl-N-formylglycinamide + L-Glutamine + H2O <=> ADP + Orthophosphate + 2-(Formamido)-N1-(5'-phosphoribosyl)acetamidine + L-Glutamate (R04463, EC 6.3.5.3). Catalysed by phosphoribosylformylglycinamidine synthase: BALAC2494_00522.
2-(Formamido)-N1-(5'-phosphoribosyl)acetamidine <=> Aminoimidazole ribotide. ATP + 2-(Formamido)-N1-(5'-phosphoribosyl)acetamidine <=> ADP + Orthophosphate + Aminoimidazole ribotide (R04208, EC 6.3.3.1). Catalysed by phosphoribosylformylglycinamidine cyclo-ligase: BALAC2494_00536.
Aminoimidazole ribotide <=> 5-Carboxyamino-1-(5-phospho-D-ribosyl)imidazole. ATP + Aminoimidazole ribotide + HCO3- <=> ADP + Orthophosphate + 5-Carboxyamino-1-(5-phospho-D-ribosyl)imidazole (R07404, EC 6.3.4.18). Catalysed by 5-(carboxyamino)imidazole ribonucleotide synthase: BALAC2494_00541.
5-Carboxyamino-1-(5-phospho-D-ribosyl)imidazole <=> 1-(5-Phospho-D-ribosyl)-5-amino-4-imidazolecarboxylate (R07405, EC 5.4.99.18). Catalysed by 5-(carboxyamino)imidazole ribonucleotide mutase: BALAC2494_00542.
1-(5-Phospho-D-ribosyl)-5-amino-4-imidazolecarboxylate <=> 1-(5'-Phosphoribosyl)-5-amino-4-(N-succinocarboxamide)-imidazole. ATP + 1-(5-Phospho-D-ribosyl)-5-amino-4-imidazolecarboxylate + L-Aspartate <=> ADP + Orthophosphate + 1-(5'-Phosphoribosyl)-5-amino-4-(N-succinocarboxamide)-imidazole (R04591, EC 6.3.2.6). Catalysed by phosphoribosylaminoimidazole-succinocarboxamide synthase: BALAC2494_00521.
1-(5'-Phosphoribosyl)-5-amino-4-(N-succinocarboxamide)-imidazole <=> 1-(5'-Phosphoribosyl)-5-amino-4-imidazolecarboxamide. 1-(5'-Phosphoribosyl)-5-amino-4-(N-succinocarboxamide)-imidazole <=> Fumarate + 1-(5'-Phosphoribosyl)-5-amino-4-imidazolecarboxamide (R04559, EC 4.3.2.2). Catalysed by adenylosuccinate lyase: BALAC2494_00486.
1-(5'-Phosphoribosyl)-5-amino-4-imidazolecarboxamide <=> 1-(5'-Phosphoribosyl)-5-formamido-4-imidazolecarboxamide. 10-Formyltetrahydrofolate + 1-(5'-Phosphoribosyl)-5-amino-4-imidazolecarboxamide <=> Tetrahydrofolate + 1-(5'-Phosphoribosyl)-5-formamido-4-imidazolecarboxamide (R04560, EC 2.1.2.3). Catalysed by phosphoribosylaminoimidazolecarboxamide formyltransferase / IMP cyclohydrolase: BALAC2494_00308.
5'-Phosphoribosylglycinamide <=> 5'-Phosphoribosyl-N-formylglycinamide. Formate + ATP + 5'-Phosphoribosylglycinamide <=> ADP + Orthophosphate + 5'-Phosphoribosyl-N-formylglycinamide (R06974, EC 6.3.1.21). Catalysed by phosphoribosylglycinamide formyltransferase 2: BALAC2494_00520.
meso-2,3-Butanediol <=> (R)-Acetoin. meso-2,3-Butanediol + NAD+ <=> (R)-Acetoin + NADH + H+ (R10505, EC 1.1.1.-). Catalysed by meso-butanediol dehydrogenase / (S,S)-butanediol dehydrogenase / diacetyl reductase: BALAC2494_00398.
Very-long-chain acyl-CoA <=> Very-long-chain alpha-carboxyacyl-CoA. ATP + Very-long-chain acyl-CoA + HCO3- <=> ADP + Orthophosphate + Very-long-chain alpha-carboxyacyl-CoA (R13256, EC 6.4.1.-). Catalysed by acetyl-CoA/propionyl-CoA/long-chain acyl-CoA carboxylase, biotin carboxylase, biotin carboxyl carrier protein: BALAC2494_00814, BALAC2494_00982.
UDP-glucose <=> D-Glucose 1-phosphate. UTP + D-Glucose 1-phosphate <=> Diphosphate + UDP-glucose (R00289, EC 2.7.7.9). Catalysed by UTP--glucose-1-phosphate uridylyltransferase: BALAC2494_00322.
D-Fructose <=> D-Fructose 6-phosphate. ATP + D-Fructose <=> ADP + D-Fructose 6-phosphate (R00760, EC 2.7.1.4). Catalysed by fructokinase: BALAC2494_00064.
Sucrose <=> D-Fructose. Sucrose + H2O <=> D-Fructose + D-Glucose (R00801, EC 3.2.1.20, 3.2.1.26). Catalysed by alpha-glucosidase: BALAC2494_01174, BALAC2494_01923, BALAC2494_02078; beta-fructofuranosidase: BALAC2494_01473.
Enzyme N6-(dihydrolipoyl)lysine + NAD+ <=> Enzyme N6-(lipoyl)lysine + NADH + H+ (R07618, EC 1.8.1.4). Catalysed by dihydrolipoyl dehydrogenase: BALAC2494_00423.

[Other genes on the map]
BALAC2494_01216: hypothetical protein [K07008; EC 3.5.1.118]

The pathway described above: Biosynthesis of secondary metabolites - Bifidobacterium animalis subsp. lactis CNCM I-2494
KEGG pathway bnm01110

[Modules complete in this genome]
Valine/isoleucine biosynthesis, pyruvate => valine / 2-oxobutanoate => isoleucine (M00019)
Threonine biosynthesis, aspartate => homoserine => threonine (M00018)
dTDP-L-Rha biosynthesis, Glc-1P => dTDP-L-Rha (M00793)
